Tyrosine Biosynthesis (PW327395)

Organism: Sulfolobus solfataricus P2
Category: Metabolic
Propagated by homology from PW000806

Description:
Tyrosine is one of the amino acid used in protein synthesis. The tyrosine biosynthesis pathways is connected with the chorismate biosynthesis pathway. Chorismate biosynthesis produce the chorismate, which can further be converted to prephenate by T-protein. Combined with cofactor, NAD, prephenate has been further converted to 4-Hydroxyphenylpyruvic acid by T-protein with generated NADH and carbon dioxide. Tyrosine aminotransferase catalyzes 4-Hydroxyphenylpyruvic acid to tyrosine, and also converts glutamic acid to oxoglutaric acid. Tyrosine will be further catalyzed into various molecules such as 2-iminoacetate, p-Cresol, 5'Deoxyadenosine and L-Methionine; or it will be exported from cell via the lysine exporter.